SRR9219895.asm1 (Gibbons-Lab/2021_microbiome_course_data): Amino Acid Metabolism
Organism: an organism or community that the file does not name
51 reactions and 21 genes.
The model file names no subsystems; reactions are grouped by the subsystem or pathway that their identifiers have in BiGG, VMH, KEGG or MetaCyc, so a group may be only a fragment of its pathway.

1. 2 hydroxy 3 methylbutanoate dehydrogenase (2H3MBDH)
   3-Methyl-2-oxobutanoate + H+ + NADH ⇌ 2 hydroxy 3 methyl butanoate + NAD+  (cytosol)
   Genes: k141_189_2

2. 2 hydroxy 3 methylpentanoate dehydrogenase (2H3MPDH)
   (S)-3-Methyl-2-oxopentanoate + H+ + NADH ⇌ 2 hydroxy 3 methyl pentanoate + NAD+  (cytosol)
   Genes: k141_189_2

3. 2 methylbutanal dehydrogenase acid forming (2MBALDH)
   2 methylbutyraldehyde + H2O + NAD+ ⇌ 2 methyl butanoic acid + 2 H+ + NADH  (cytosol)

4. Acetolactate synthase (ACLS_b), EC 2.2.1.6
   (S)-2-Acetolactate + Thiamine diphosphate ⇌ Hydroxy ethyl Thiamin diphosphate + Pyruvate  (cytosol)
   Genes: k141_13_8

5. O3-Acetyl-L-serine acetate-lyase (adding hydrogen sulfide) (ACSERHS)
   O-Acetyl-L-serine + Reduced thioredoxin + Thiosulfate → Acetate + L-Cysteine + Sulfite + Oxidized thioredoxin + H+  (cytosol)
   Genes: k141_23_17

6. Aspartate transaminase (ASPTA4)
   2-Oxoglutarate + L-Cysteine → L-Glutamate + Mercaptopyruvate  (cytosol)
   Genes: k141_17_29

7. Aminopeptidase (AMPEP5)
   Ala L glu L + H2O ⇌ L-Alanine + L-Glutamate  (cytosol)
   Genes: k141_132_30

8. Aminopeptidase (AMPEP12)
   Ala-Gln + H2O ⇌ L-Alanine + L-Glutamine  (cytosol)
   Genes: k141_132_30

9. Aminopeptidase (AMPEP13)
   Ala L asp L + H2O ⇌ L-Alanine + L-Aspartate  (cytosol)
   Genes: k141_132_30

10. Aminopeptidase (AMPEP14)
   H2O + H+ + Met L ala L C8H16N2O3S ⇌ L-Alanine + L-Methionine  (cytosol)
   Genes: k141_132_30

11. Aminopeptidase (AMPEP2)
   Ala-L-Thr-L + H2O ⇌ L-Alanine + L-Threonine  (cytosol)
   Genes: k141_132_30

12. Aminopeptidase (AMPEP4)
   L-alanylglycine + H2O ⇌ L-Alanine + Glycine  (cytosol)
   Genes: k141_132_30

13. Aminopeptidase (AMPEP6)
   Ala-Leu + H2O ⇌ L-Alanine + L-Leucine  (cytosol)
   Genes: k141_132_30

14. Aminopeptidase (AMPEP7)
   Ala-His + H2O ⇌ L-Alanine + L-Histidine  (cytosol)
   Genes: k141_132_30

15. Gly-Leu aminopeptidase (GLYLEUAP)
   Gly-Leu + H2O ⇌ Glycine + L-Leucine + H+  (cytosol)
   Genes: k141_132_30

16. Aminopeptidase (AMPEP1)
   Gly asn L + H2O ⇌ L-Asparagine + Glycine  (cytosol)
   Genes: k141_132_30

17. Aminopeptidase (AMPEP10)
   Gly asp L + H2O ⇌ L-Aspartate + Glycine  (cytosol)
   Genes: k141_132_30

18. Argininosuccinate synthase, reversible (ARGSS2)
   L-Aspartate + ATP + L-Citrulline → AMP + N(omega)-(L-Arginino)succinate + Diphosphate + H+  (cytosol)
   Genes: k141_87_3

19. L-Aspartate 2-oxoglutarate aminotransferase (LASP2OA)
   L-Arogenate + Oxaloacetate ⇌ L-Aspartate + Prephenate + H+  (cytosol)

20. Aminopeptidase (AMPEP3)
   Gly-Gln + H2O ⇌ L-Glutamine + Glycine  (cytosol)
   Genes: k141_132_30

21. Carbamoyl-phosphate synthase (glutamine-hydrolysing) (CBPS_1)
   2 ATP + L-Glutamine + H2O + Bicarbonate → 2 ADP + Carbamoyl phosphate + L-Glutamate + 2 H+ + Phosphate  (cytosol)
   Genes: k141_197_25 and k141_197_26

22. Ornithine carbamoyltransferase (OCBT_2)
   Carbamoyl phosphate + Ornithine ⇌ L-Citrulline + H+ + Phosphate  (cytosol)
   Genes: k141_98_36

23. Aminopeptidase (AMPEP8)
   Gly glu L + H2O ⇌ L-Glutamate + Glycine  (cytosol)
   Genes: k141_132_30

24. Ornithine transacetylase (ORNTAC), EC 2.3.1.35
   N2-Acetyl-L-ornithine + L-Glutamate ⇌ N-Acetyl-L-glutamate + Ornithine  (cytosol)

25. Aminopeptidase (AMPEP9)
   Gly-Met + H2O ⇌ Glycine + L-Methionine  (cytosol)
   Genes: k141_132_30

26. Gly-Cys aminopeptidase (GLYCYSAP)
   Gly-Cys + H2O ⇌ L-Cysteine + Glycine + H+  (cytosol)
   Genes: k141_132_30

27. Gly-Phe aminopeptidase (GLYPHEAP)
   Gly-Phe + H2O ⇌ Glycine + L-Phenylalanine + H+  (cytosol)
   Genes: k141_132_30

28. Gly-Try aminopeptidase (GLYTYRAP)
   Gly-Tyr + H2O ⇌ Glycine + L-Tyrosine + H+  (cytosol)
   Genes: k141_132_30

29. Phospho-threonine phosphatase (PTHRP)
   H2O + L-Threonine O-3-phosphate ⇌ Phosphate + L-Threonine  (cytosol)
   Genes: k141_187_34

30. Aminopeptidase (AMPEP11)
   Gly pro L C7H12N2O3 + H2O → Glycine + H+ + L-Proline  (cytosol)
   Genes: k141_132_30

31. Aminopeptidase (AMPEP15)
   H2O + Proline-histidine-glutamine tripeptide → L-Glutamate + L-Histidine + L-Proline  (cytosol)
   Genes: k141_132_30

32. Aminopeptidase (AMPEP16)
   H2O + Lysine-glutamine-glycine tripeptide → L-Glutamate + Glycine + L-Lysine  (cytosol)
   Genes: k141_132_30

33. Aminopeptidase (AMPEP17)
   Glycine-glycine-glutamine tripeptide + H2O → L-Glutamine + 2 Glycine  (cytosol)
   Genes: k141_132_30

34. Aminopeptidase (AMPEP18)
   H2O + Serine-glutamine-glycine tripeptide → L-Glutamate + Glycine + L-Serine  (cytosol)
   Genes: k141_132_30

35. Aspartate-semialdehyde dehydrogenase (ASAD_1)
   4-Phospho-L-aspartate + NADPH + H+ ⇌ L-Aspartate 4-semialdehyde + NADP+ + Phosphate  (cytosol)
   Genes: k141_171_12

36. Cystathionine gamma-lyase (CYSGL)
   O-Acetyl-L-serine + L-Homocysteine → Acetate + L-Cystathionine + H+  (cytosol)
   Genes: k141_171_3 and k141_171_4

37. 3-deoxy-D-arabino-heptulosonate 7-phosphate synthetase (DDPA_1)
   D-Erythrose 4-phosphate + H2O + Phosphoenolpyruvate → 2-Dehydro-3-deoxy-D-arabino-heptonate 7-phosphate + Phosphate  (cytosol)
   Genes: k141_171_28

38. 3-dehydroquinate synthase (DHQS_2)
   2-Dehydro-3-deoxy-D-arabino-heptonate 7-phosphate → 3-Dehydroquinate + Phosphate  (cytosol)
   Genes: k141_171_29

39. 2 oxobutanoyl coa phosphotransacetylation (PTAILE)
   2-Methylbutanoyl-CoA + Phosphate → 2 methylbutanoyl p + CoA  (cytosol)
   Genes: k141_125_7

40. 2 methylbutanoyl p acyl kinase (ACKILE)
   2 methylbutanoyl p + ADP → 2 methyl butanoic acid + ATP  (cytosol)
   Genes: k141_6_19

41. Isovaleryl coa phosphotransacetylation (PTALEU)
   Isovaleryl-CoA + Phosphate → CoA + Isovaleryl phosphate  (cytosol)
   Genes: k141_125_7

42. Isovaleryl p acyl kinase (ACKLEU)
   ADP + Isovaleryl phosphate → 3 methylbutanoic acid + ATP  (cytosol)
   Genes: k141_6_19

43. Isobutyryl phosphotransacetylase (PTAVAL)
   Isobutyryl-CoA + Phosphate → CoA + Isobutyryl phosphate  (cytosol)
   Genes: k141_125_7

44. Isobutyryl p acyl kinase (ACKVAL)
   ADP + Isobutyryl phosphate → 2 methylpropanoic acid + ATP  (cytosol)
   Genes: k141_6_19

45. 2 methylpropanoic acid transport H symport (2MPAt6)
   2 methylpropanoic acid [cytosol] + H+ [cytosol] ⇌ 2 methylpropanoic acid [extracellular space] + H+ [extracellular space]

46. Shikimate kinase (SHKK_1)
   ATP + Shikimate → ADP + Shikimate 5-phosphate + H+  (cytosol)
   Genes: k141_171_33

47. 3-phosphoshikimate 1-carboxyvinyltransferase (PSCVT_1)
   Phosphoenolpyruvate + Shikimate 5-phosphate ⇌ 5-O-(1-Carboxyvinyl)-3-phosphoshikimate + Phosphate  (cytosol)
   Genes: k141_171_32

48. Chorismate synthase (CHORS_1)
   5-O-(1-Carboxyvinyl)-3-phosphoshikimate → Chorismate + Phosphate  (cytosol)
   Genes: k141_171_30

49. Threonine synthase (THRS_2)
   H2O + O-Phospho-L-homoserine → Phosphate + L-Threonine  (cytosol)
   Genes: k141_145_18

50. 3-isopropylmalate dehydrogenase (IPMD_1)
   3-Carboxy-2-hydroxy-4-methylpentanoate + NAD+ → (2S)-2-isopropyl-3-oxosuccinate + H+ + NADH  (cytosol)

51. (2S)-2-isopropyl-3-oxosuccinate decarboxylation (spontaneous) (IPMD2)
   (2S)-2-isopropyl-3-oxosuccinate + H+ → 4-Methyl-2-oxopentanoate + CO2  (cytosol)

Genes: k141_189_2, k141_6_19, k141_13_8, k141_23_17, k141_132_30, k141_87_3, k141_171_12, k141_17_29, k141_197_25, k141_197_26, k141_171_30, k141_171_3, k141_171_4, k141_171_28, k141_171_29, k141_98_36, k141_171_32, k141_125_7, k141_187_34, k141_171_33, k141_145_18